iYali_411 (rhto-GEM): Vitamin B6 metabolism
Organism: Yarrowia lipolytica
8 reactions and 4 genes.

1. 4-hydroxy-L-threonine synthase (y000069), EC 4.2.3.1
   H2O + 4-(phosphonooxy)-L-threonine => phosphate + 4-hydroxy-L-threonine  (cytoplasm)
   Genes: YALI0F23221g
   Evidence: PMID 8082795
   Note: Reaction included due to bidirectional BLAST with S. cerevisiae gene, added by getModelFromHomology

2. phosphoserine transaminase (y000918), EC 2.6.1.52
   3-phospho-hydroxypyruvate + L-glutamate => 2-oxoglutarate + 3-phospho-serine  (cytoplasm)
   Genes: YALI0F06468g
   Evidence: PMID 8017107
   Note: Reaction included due to orthology and bidirectional BLAST with S. cerevisiae gene, added by getModelFromHomology

3. pyridoxamine 5'-phosphate oxidase (y000954), EC 1.4.3.5
   H2O + oxygen + pyridoxamine 5'-phosphate => ammonium + hydrogen peroxide + pyridoxal 5'-phosphate  (cytoplasm)
   Genes: YALI0D14322g
   Note: Reaction included due to orthology and bidirectional BLAST with S. cerevisiae gene, added by getModelFromHomology

4. pyridoxine 5'-phosphate oxidase (y000955), EC 1.4.3.5
   oxygen + pyridoxine 5'-phosphate <=> hydrogen peroxide + pyridoxal 5'-phosphate  (cytoplasm)
   Genes: YALI0D14322g
   Note: Reaction included due to orthology and bidirectional BLAST with S. cerevisiae gene, added by getModelFromHomology

5. pyridoxine oxidase (y000956), EC 1.4.3.5
   oxygen + pyridoxine => hydrogen peroxide + pyridoxal  (cytoplasm)
   Genes: YALI0D14322g
   Note: Reaction included due to orthology and bidirectional BLAST with S. cerevisiae gene, added by getModelFromHomology

6. pyridoxal oxidase (y000953), EC 1.4.3.5
   ammonium + 2 H2O + 0.5 oxygen + pyridoxal => 2 hydrogen peroxide + pyridoxamine  (cytoplasm)
   Genes: YALI0D14322g
   Note: Reaction included due to orthology and bidirectional BLAST with S. cerevisiae gene, added by getModelFromHomology

7. threonine synthase (y001041), EC 4.2.3.1
   H2O + O-phospho-L-homoserine => L-threonine + phosphate  (cytoplasm)
   Genes: YALI0F23221g
   Evidence: PMID 8082795
   Note: Reaction included due to bidirectional BLAST with S. cerevisiae gene, added by getModelFromHomology

8. pyridoxine kinase (y002029), EC 2.7.1.35
   ATP + pyridoxine => ADP + H+ + pyridoxine 5'-phosphate  (cytoplasm)
   Genes: YALI0A08668g
   Note: Reaction included due to orthology and bidirectional BLAST with S. cerevisiae gene, added by getModelFromHomology

Genes: YALI0F23221g, YALI0F06468g, YALI0D14322g, YALI0A08668g